Folate Metabolism in an organism or community that the file does not name
Subsystem of JX_bin_10_pep (JianfengLiu1/Biohydrogen_GEMs_iMeta), a genome-scale metabolic model of an organism or community that the file does not name. It holds 5 reactions and 5 genes.
The model file names no subsystems; reactions are grouped by the subsystem or pathway that their identifiers have in BiGG, VMH, KEGG or MetaCyc, so a group may be only a fragment of its pathway.

1. Glycine Cleavage System (GLYCL), EC 1.4.4.2, 1.8.1.4, 2.1.2.10
   Glycine + NAD+ + 5,6,7,8-Tetrahydrofolate => CO2 + 5,10-Methylenetetrahydrofolate + NADH + Ammonium  (cytosol)
   Genes: JX_bin_10_GM000111 and JX_bin_10_GM000240

2. Methylenetetrahydrofolate dehydrogenase (NADP) (MTHFD), EC 1.5.1.5
   5,10-Methylenetetrahydrofolate + NADP+ <=> 5,10-Methenyltetrahydrofolate + NADPH  (cytosol)
   Genes: JX_bin_10_GM000099

3. Methenyltetrahydrofolate cyclohydrolase (MTHFC), EC 1.5.1.15, 3.5.4.9
   H2O + 5,10-Methenyltetrahydrofolate <=> 10-Formyltetrahydrofolate + H+  (cytosol)
   Genes: JX_bin_10_GM000099

4. Tetrahydrofolate aminomethyltransferase (THFAT), EC 2.1.2.10
   H2O + 5,10-Methenyltetrahydrofolate => 5-Formyltetrahydrofolate + H+  (cytosol)
   Genes: JX_bin_10_GM000888

5. 5 formethyltetrahydrofolate cyclo ligase (FTHFCL), EC 6.3.3.2
   5-Formyltetrahydrofolate + ATP => ADP + 5,10-Methenyltetrahydrofolate + Phosphate  (cytosol)
   Genes: JX_bin_10_GM000596